Tetrahydrobiopterin metabolism in Staphylococcus aureus subsp aureus 21283
Subsystem of AGORA2 Staphylococcus aureus subsp aureus 21283, a genome-scale metabolic model of Staphylococcus aureus subsp aureus 21283, version 2.01. It holds 3 reactions and 2 genes.

- 6,7-dihydrobiopterin + H+ + NADH => NAD+ + 5,6,7,8-tetrahydrobiopterin in the cytosol. 6, 7-Dihydropteridine Reductase (EC 1.5.1.34), encoded by SA21283_RS06745.
- GTP + H2O => 7,8-dihydroneopterin 3-triphosphate(4-) + Formate + H+ in the cytosol. GTP Cyclohydrolase I (EC 3.5.4.16), encoded by 904754.3.954_2.peg.
- 6,7-dihydrobiopterin + H+ + NADPH => NADP+ + 5,6,7,8-tetrahydrobiopterin in the cytosol. NADPH:6, 7-Dihydropteridine Oxidoreductase Ec:1.5.1.34, encoded by SA21283_RS06745.